483.11 (emmamglass/ProbioticsAndWomensHealth): Fructose and mannose metabolism
Organism: Neisseria cinerea
6 reactions and 6 genes.
The model file names no subsystems; reactions are grouped by the subsystem or pathway that their identifiers have in BiGG, VMH, KEGG or MetaCyc, so a group may be only a fragment of its pathway.
Gene identifiers with a prefix, such as nde:NIDE3388, appear to be sequence matches in KEGG and can belong to other species.

reaction | equation | compartment | EC | gene rule | PMID
rxn33633_c: Mannose-1-Phosphate Guanylyltransferase | D-Mannose1-phosphate + GTP → PPi + GDP-mannose | cytosol | 2.7.7.13 | nde:NIDE3388 | -
rxn15351_c: Protein-N(pai)-phosphohistidine:sugar N(pai)-phosphotransferase | beta-D-Mannose + Protein N-pros-phosphohistidine ⇌ D-mannose-6-phosphate + Protein histidine | cytosol | 2.7.1.69 | ncz:NCTC10294_01366 | -
rxn32754_c: D-Mannose 6-phosphate 1,6-phosphomutase | D-Mannose1-phosphate ⇌ D-mannose-6-phosphate | cytosol | 5.4.2.8 | ncz:NCTC10294_00435 | -
rxn06224_c: Protein-N(pai)-phosphohistidine:sugar N(pai)-phosphotransferase | D-Mannitol + Protein N-pros-phosphohistidine ⇌ 1-O-phosphonato-D-mannitol + Protein histidine | cytosol | 2.7.1.69 | dat:HRM2_08670 | -
rxn06348_c: Protein-N(pai)-phosphohistidine:sugar N(pai)-phosphotransferase | D-Fructose + Protein N-pros-phosphohistidine ⇌ D-fructose-1-phosphate + Protein histidine | cytosol | 2.7.1.69 | pra:PALO_11160 | -
rxn38459_c: D-Fructose 1-phosphate D-glyceraldehyde-3-phosphate-lyase | D-fructose-1-phosphate ⇌ D-Glyceraldehyde + Glycerone-phosphate | cytosol | 4.1.2.13 | ncz:NCTC10294_00011 | -